Ribosome - Pseudomonas sp. NyZ201
KEGG pathway psny03010
Organism: Pseudomonas sp. NyZ201 (Prokaryotes > Bacteria > other Gammaproteobacteria > Pseudomonas)
Derived from the reference map by orthology, which does not show that the pathway is active here.
Only part of this genome's gene assignments is listed here.
Class: Genetic Information Processing > Translation

Genes:
ACPFMA_04315: 16S ribosomal RNA [K01977]
rplJ (ACPFMA_02865): large subunit ribosomal protein L10 [K02864]
rplK (ACPFMA_02855): large subunit ribosomal protein L11 [K02867]
rplN (ACPFMA_02960): large subunit ribosomal protein L14 [K02874]
rplO (ACPFMA_03005): large subunit ribosomal protein L15 [K02876]
rplP (ACPFMA_02945): large subunit ribosomal protein L16 [K02878]
rplR (ACPFMA_02990): large subunit ribosomal protein L18 [K02881]
rplT (ACPFMA_18515): large subunit ribosomal protein L20 [K02887]
rplU (ACPFMA_25005): large subunit ribosomal protein L21 [K02888]
rplV (ACPFMA_02935): large subunit ribosomal protein L22 [K02890]
rplW (ACPFMA_02920): large subunit ribosomal protein L23 [K02892]
rplX (ACPFMA_02965): large subunit ribosomal protein L24 [K02895]
rpmA (ACPFMA_25000): large subunit ribosomal protein L27 [K02899]
rpmB (ACPFMA_28015): large subunit ribosomal protein L28 [K02902]
rpmC (ACPFMA_02950): large subunit ribosomal protein L29 [K02904]
rplC (ACPFMA_02910): large subunit ribosomal protein L3 [K02906]
rpmD (ACPFMA_03000): large subunit ribosomal protein L30 [K02907]
rpmG (ACPFMA_28010): large subunit ribosomal protein L33 [K02913]
rpmH (ACPFMA_28615): large subunit ribosomal protein L34 [K02914]
rpmI (ACPFMA_18520): large subunit ribosomal protein L35 [K02916]
rpmJ (ACPFMA_03015): large subunit ribosomal protein L36 [K02919]
rplE (ACPFMA_02970): large subunit ribosomal protein L5 [K02931]
rplL (ACPFMA_02870): large subunit ribosomal protein L7/L12 [K02935]
rplI (ACPFMA_26020): large subunit ribosomal protein L9 [K02939]
rpsA (ACPFMA_07455): small subunit ribosomal protein S1 [K02945]
rpsK (ACPFMA_03025): small subunit ribosomal protein S11 [K02948]
rpsL (ACPFMA_02885): small subunit ribosomal protein S12 [K02950]
rpsM (ACPFMA_03020): small subunit ribosomal protein S13 [K02952]
rpsN (ACPFMA_02975): small subunit ribosomal protein S14 [K02954]
rpsP (ACPFMA_23105): small subunit ribosomal protein S16 [K02959]
rpsQ (ACPFMA_02955): small subunit ribosomal protein S17 [K02961]
rpsR (ACPFMA_26030): small subunit ribosomal protein S18 [K02963]
rpsS (ACPFMA_02930): small subunit ribosomal protein S19 [K02965]
rpsB (ACPFMA_22670): small subunit ribosomal protein S2 [K02967]
rpsU (ACPFMA_02545): small subunit ribosomal protein S21 [K02970]
rpsC (ACPFMA_02940): small subunit ribosomal protein S3 [K02982]
rpsD (ACPFMA_03030): small subunit ribosomal protein S4 [K02986]
rpsE (ACPFMA_02995): small subunit ribosomal protein S5 [K02988]
rpsF (ACPFMA_26035): small subunit ribosomal protein S6 [K02990]
rpsG (ACPFMA_02890): small subunit ribosomal protein S7 [K02992]
rpsH (ACPFMA_02980): small subunit ribosomal protein S8 [K02994]
rpsI (ACPFMA_05225): small subunit ribosomal protein S9 [K02996]
